One subsystem of output_pathwaytools_ec042 (PaulineGHG/aucomana), a genome-scale metabolic model of an organism or community that the file does not name: 4 reactions and 5 genes.

1. bifunctional protein [includes: biotin operon repressor; biotin-[acetyl-CoA-carboxylase] synthetase]
   a [biotin carboxyl-carrier protein]-L-lysine + biotin + ATP => diphosphate + AMP + a [biotin carboxyl-carrier protein]-N6-biotinyl-L-lysine + H+  (cytosol)
   Genes: EC042_4345

2. RXN-7101
   2 a [biotin carboxyl-carrier protein]-N6-biotinyl-L-lysine => a [biotin carboxyl-carrier-protein dimer]-N6-biotinyl-L-lysine  (cytosol)

3. biotin carboxylase (acetyl-CoA carboxylase subunit A)
   a [biotin carboxyl-carrier-protein dimer]-N6-biotinyl-L-lysine + hydrogencarbonate + ATP => phosphate + a [carboxyl-carrier protein dimer]-N6-carboxybiotinyl-L-lysine + ADP + H+  (cytosol)
   Genes: EC042_3539

4. acetyl-coenzyme A carboxylase carboxyl transferase subunit alpha
   acetyl-CoA + a [carboxyl-carrier protein dimer]-N6-carboxybiotinyl-L-lysine => malonyl-CoA + a [biotin carboxyl-carrier-protein dimer]-N6-biotinyl-L-lysine  (cytosol)
   Genes: (EC042_2560) or (EC042_2557) or (EC042_0183) or (EC042_3539)

Subsystem: biotin-carboxyl carrier protein assembly